Pathway: Acarbose and validamycin biosynthesis - Yersinia pestis Harbin 35 (biovar Medievalis)
KEGG pathway yph00525
Organism: Yersinia pestis Harbin 35 (biovar Medievalis) (Prokaryotes > Bacteria > Enterobacteria > Yersinia)
The steps and any description are KEGG's general ones. This genome's genes are matched to them by orthology.
Class: Metabolism > Biosynthesis of other secondary metabolites

Reactions
- D-Glucose 1-phosphate => dTDP-glucose. dTTP + D-Glucose 1-phosphate <=> Diphosphate + dTDP-glucose (R02328, EC 2.7.7.24). Catalysed by glucose-1-phosphate thymidylyltransferase: rffH (YPC_0361).
- dTDP-glucose => dTDP-4-oxo-6-deoxy-D-glucose. dTDP-glucose <=> dTDP-4-oxo-6-deoxy-D-glucose + H2O (R06513, EC 4.2.1.46). Catalysed by dTDP-glucose 4,6-dehydratase: rffG (YPC_0360).
